One subsystem of P3_A9 (Mvgnu/glyclact), a genome-scale metabolic model of an organism or community that the file does not name: 7 reactions and 1 gene.
The model file names no subsystems; reactions are grouped by the subsystem or pathway that their identifiers have in BiGG, VMH, KEGG or MetaCyc, so a group may be only a fragment of its pathway.

1. Levulinate CoA ligase
   4 Oxopentanoate + ATP + CoA -> 4 Oxopentanoyl CoA + AMP + Diphosphate  (cytosol)

2. 4 Oxopentanoyl CoA 4 dehydrogenase (NAD)
   4 Oxopentanoyl CoA + H+ + NADH -> 4 Hydroxypentanoyl CoA + NAD+  (cytosol)
   Genes: IEIDKBMP_01217

3. 4 Hydroxypentanoyl CoA kinase
   4 Hydroxypentanoyl CoA + ATP -> 4 Phosphooxypentanoyl CoA + ADP + H+  (cytosol)

4. 4 (Phosphooxy pentanoyl CoA mutase
   4 Phosphooxypentanoyl CoA -> 3 Pentenoyl CoA + Phosphate  (cytosol)

5. 4 (Phosphooxy pentanoyl CoA mutase
   3 Pentenoyl CoA <-> 2 Pentenoyl CoA  (cytosol)

6. 4 (Phosphooxy pentanoyl CoA mutase
   2 Pentenoyl CoA + H2O -> 3-Hydroxypentoyl-CoA  (cytosol)

7. 4 Oxopentanoyl CoA 4 dehydrogenase (NADP)
   4 Oxopentanoyl CoA + H+ + NADPH -> 4 Hydroxypentanoyl CoA + NADP+  (cytosol)
   Genes: IEIDKBMP_01217

Subsystem: Alternate Carbon, Levulinate Metabolism